One subsystem of EMBL GEMs Mitsuokella multacida DSM 20544, a genome-scale metabolic model of Mitsuokella multacida DSM 20544: 11 reactions and 7 genes.
The model file names no subsystems; reactions are grouped by the subsystem or pathway that their identifiers have in BiGG, VMH, KEGG or MetaCyc, so a group may be only a fragment of its pathway.

1. Formate-tetrahydrofolate ligase, EC 6.3.4.3
   ATP + Formate + 5,6,7,8-Tetrahydrofolate => 10-Formyltetrahydrofolate + ADP + Phosphate  (cytosol)
   Genes: folD [WP_005841568_1] or MITSMUL_RS07890 [WP_005841570_1]

2. Methenyltetrahydrofolate cyclohydrolase, EC 3.5.4.9
   H2O + 5,10-Methenyltetrahydrofolate <=> 10-Formyltetrahydrofolate + H+  (cytosol)
   Genes: folD [WP_005841568_1]

3. Glycolaldehyde dehydrogenase, EC 1.2.1.21
   Glycolaldehyde + H2O + Nicotinamide adenine dinucleotide => Glycolate + 2 H+ + Nicotinamide adenine dinucleotide - reduced  (cytosol)

4. 2-amino-4-hydroxy-6-hydroxymethyldihydropteridine diphosphokinase
   ATP + 2 Amino 4 hydroxy 6 hydroxymethyl 7 8 dihydropteridine => AMP + H+ + 2 Amino 4 hydroxy 6 hydroxymethyl 7 8 dihydropteridine diphosphate  (cytosol)
   Genes: folK [WP_005842851_1]

5. Dihydropteroate synthase, EC 2.5.1.15
   4-Aminobenzoate + 2 Amino 4 hydroxy 6 hydroxymethyl 7 8 dihydropteridine diphosphate => Dihydropteroate + Diphosphate  (cytosol)
   Genes: folP [WP_005842848_1]

6. Methylenetetrahydrofolate dehydrogenase (NADP), EC 1.5.1.5
   5,10-Methylenetetrahydrofolate + Nicotinamide adenine dinucleotide phosphate <=> 5,10-Methenyltetrahydrofolate + Nicotinamide adenine dinucleotide phosphate - reduced  (cytosol)
   Genes: folD [WP_005841568_1]

7. Tetrahydrofolate aminomethyltransferase, EC 2.1.2.10
   H2O + 5,10-Methenyltetrahydrofolate => 5-Formyltetrahydrofolate + H+  (cytosol)
   Genes: glyA [WP_040636477_1]

8. 5 formethyltetrahydrofolate cyclo ligase, EC 6.3.3.2
   5-Formyltetrahydrofolate + ATP => ADP + 5,10-Methenyltetrahydrofolate + Phosphate  (cytosol)
   Genes: MITSMUL_RS03105 [WP_005839862_1]

9. Methylenetetrahydrofolate dehydrogenase  NAD, EC 1.5.1.15
   5,10-Methylenetetrahydrofolate + Nicotinamide adenine dinucleotide => 5,10-Methenyltetrahydrofolate + Nicotinamide adenine dinucleotide - reduced  (cytosol)
   Genes: folD [WP_005841568_1]

10. 5,10-methylenetetrahydrofolate reductase (NADH), EC 1.5.1.20
   2 H+ + 5,10-Methylenetetrahydrofolate + Nicotinamide adenine dinucleotide - reduced => 5-Methyltetrahydrofolate + Nicotinamide adenine dinucleotide  (cytosol)
   Genes: MITSMUL_RS07900 [WP_005841574_1]

11. 5,10-methylenetetrahydrofolate reductase (NADH), EC 1.5.1.20
   H+ + 5,10-Methylenetetrahydrofolate + Nicotinamide adenine dinucleotide - reduced => 5-Methyltetrahydrofolate + Nicotinamide adenine dinucleotide  (cytosol)
   Genes: MITSMUL_RS07900 [WP_005841574_1]

Genes: folP, MITSMUL_RS03105, folD, MITSMUL_RS07890, folK, MITSMUL_RS07900, glyA

Subsystem: Folate Metabolism